v4.1.2 (JBiaggi/GECKO): Glutathione metabolism
Organism: Yarrowia lipolytica
45 reactions and 21 genes.

1. glutathione oxidoreductase, EC 1.8.1.7
   0.00522068 prot_Q6C0W3 [cytoplasm] + 0.015834 prot_Q6C5H4 [cytoplasm] + glutathione disulfide [mitochondrion] + H+ [mitochondrion] + NADPH [mitochondrion] => 2 glutathione [mitochondrion] + NADP(+) [mitochondrion]
   Genes: YALI0F21219g and YALI0E18029g
   Evidence: PMID 14672937
   Note: Reaction included due to orthology with S. cerevisiae gene, added by getModelFromHomology

2. isocitrate dehydrogenase, EC 1.1.1.42
   0.0505065 prot_Q6C2Y4 [cytoplasm] + isocitrate [mitochondrion] + NADP(+) [mitochondrion] => 2-oxoglutarate [mitochondrion] + CO2 [mitochondrion] + NADPH [mitochondrion]
   Genes: YALI0F04095g
   Evidence: PMID 1989987, 8099357
   Note: Reaction included due to bidirectional BLAST with S. cerevisiae gene, added by getModelFromHomology

3. isocitrate dehydrogenase (NADP+), peroxisomal, EC 1.1.1.42
   0.0505065 prot_Q6C2Y4 [cytoplasm] + isocitrate [peroxisome] + NADP(+) [peroxisome] => 2-oxoglutarate [peroxisome] + CO2 [peroxisome] + NADPH [peroxisome]
   Genes: YALI0F04095g
   Evidence: PMID 9175438
   Note: Reaction included due to orthology and bidirectional BLAST with S. cerevisiae gene, added by getModelFromHomology

4. ornithine decarboxylase, EC 4.1.1.17
   0.852324 prot_F2Z6G2 + H+ + ornithine => CO2 + putrescine  (cytoplasm)
   Genes: YALI0B11330g
   Note: Reaction included due to bidirectional BLAST with S. cerevisiae gene, added by getModelFromHomology

5. spermidine synthase, EC 2.5.1.16
   0.566629 prot_Q6C706 + putrescine + S-adenosylmethioninamine => 5'-S-methyl-5'-thioadenosine + H+ + spermidine  (cytoplasm)
   Genes: YALI0E04763g

6. spermine synthase, EC 2.5.1.22
   0.60277 prot_Q6C706 + S-adenosylmethioninamine + spermidine => 5'-S-methyl-5'-thioadenosine + H+ + spermine  (cytoplasm)
   Genes: YALI0E04763g

7. spermine synthase, EC 2.5.1.22
   0.402019 prot_Q6C3P7 + S-adenosylmethioninamine + spermidine => 5'-S-methyl-5'-thioadenosine + H+ + spermine  (cytoplasm)
   Genes: YALI0E33143g

8. spermidine synthase, EC 2.5.1.16
   0.402019 prot_Q6C3P7 + putrescine + S-adenosylmethioninamine => 5'-S-methyl-5'-thioadenosine + H+ + spermidine  (cytoplasm)
   Genes: YALI0E33143g

9. ribonucleotide reductase, EC 1.17.4.1
   3.03266 prot_Q6CFU6 + ADP + TRX1 => dADP + H2O + TRX1 disulphide  (cytoplasm)
   Genes: YALI0B03630g

10. ribonucleotide reductase, EC 1.17.4.1
   0.508436 prot_Q6CAF2 + ADP + TRX1 => dADP + H2O + TRX1 disulphide  (cytoplasm)
   Genes: YALI0D03333g

11. ribonucleotide reductase, EC 1.17.4.1
   0.260271 prot_Q6BZQ3 + ADP + TRX1 => dADP + H2O + TRX1 disulphide  (cytoplasm)
   Genes: YALI0F31735g

12. ribonucleotide reductase, EC 1.17.4.1
   3.03266 prot_Q6CFU6 [cytoplasm] + ADP [nucleus] + TRX1 [nucleus] => dADP [nucleus] + H2O [nucleus] + TRX1 disulphide [nucleus]
   Genes: YALI0B03630g

13. ribonucleotide reductase, EC 1.17.4.1
   0.508436 prot_Q6CAF2 [cytoplasm] + ADP [nucleus] + TRX1 [nucleus] => dADP [nucleus] + H2O [nucleus] + TRX1 disulphide [nucleus]
   Genes: YALI0D03333g

14. ribonucleotide reductase, EC 1.17.4.1
   0.260271 prot_Q6BZQ3 [cytoplasm] + ADP [nucleus] + TRX1 [nucleus] => dADP [nucleus] + H2O [nucleus] + TRX1 disulphide [nucleus]
   Genes: YALI0F31735g

15. ribonucleotide reductase, EC 1.17.4.1
   0.994078 prot_Q6CFU6 + CDP + TRX1 => dCDP + H2O + TRX1 disulphide  (cytoplasm)
   Genes: YALI0B03630g

16. ribonucleotide reductase, EC 1.17.4.1
   0.416845 prot_Q6CAF2 + CDP + TRX1 => dCDP + H2O + TRX1 disulphide  (cytoplasm)
   Genes: YALI0D03333g

17. ribonucleotide reductase, EC 1.17.4.1
   0.213388 prot_Q6BZQ3 + CDP + TRX1 => dCDP + H2O + TRX1 disulphide  (cytoplasm)
   Genes: YALI0F31735g

18. ribonucleotide reductase, EC 1.17.4.1
   0.994078 prot_Q6CFU6 [cytoplasm] + CDP [nucleus] + TRX1 [nucleus] => dCDP [nucleus] + H2O [nucleus] + TRX1 disulphide [nucleus]
   Genes: YALI0B03630g

19. ribonucleotide reductase, EC 1.17.4.1
   0.416845 prot_Q6CAF2 [cytoplasm] + CDP [nucleus] + TRX1 [nucleus] => dCDP [nucleus] + H2O [nucleus] + TRX1 disulphide [nucleus]
   Genes: YALI0D03333g

20. ribonucleotide reductase, EC 1.17.4.1
   0.213388 prot_Q6BZQ3 [cytoplasm] + CDP [nucleus] + TRX1 [nucleus] => dCDP [nucleus] + H2O [nucleus] + TRX1 disulphide [nucleus]
   Genes: YALI0F31735g

21. ribonucleotide reductase, EC 1.17.4.1
   25.922 prot_Q6CFU6 + GDP + TRX1 => dGDP + H2O + TRX1 disulphide  (cytoplasm)
   Genes: YALI0B03630g

22. ribonucleotide reductase, EC 1.17.4.1
   0.59126 prot_Q6CAF2 + GDP + TRX1 => dGDP + H2O + TRX1 disulphide  (cytoplasm)
   Genes: YALI0D03333g

23. ribonucleotide reductase, EC 1.17.4.1
   0.383501 prot_Q6BZQ3 + GDP + TRX1 => dGDP + H2O + TRX1 disulphide  (cytoplasm)
   Genes: YALI0F31735g

24. ribonucleotide reductase, EC 1.17.4.1
   25.922 prot_Q6CFU6 [cytoplasm] + GDP [nucleus] + TRX1 [nucleus] => dGDP [nucleus] + H2O [nucleus] + TRX1 disulphide [nucleus]
   Genes: YALI0B03630g

25. ribonucleotide reductase, EC 1.17.4.1
   0.59126 prot_Q6CAF2 [cytoplasm] + GDP [nucleus] + TRX1 [nucleus] => dGDP [nucleus] + H2O [nucleus] + TRX1 disulphide [nucleus]
   Genes: YALI0D03333g

26. ribonucleotide reductase, EC 1.17.4.1
   0.383501 prot_Q6BZQ3 [cytoplasm] + GDP [nucleus] + TRX1 [nucleus] => dGDP [nucleus] + H2O [nucleus] + TRX1 disulphide [nucleus]
   Genes: YALI0F31735g

27. thioredoxin reductase (NADPH), EC 1.8.1.7, 1.8.1.9
   0.0945612 prot_Q6C399 [cytoplasm] + 0.285652 prot_Q6C7L4 [cytoplasm] + H+ [mitochondrion] + NADPH [mitochondrion] + TRX1 disulphide [mitochondrion] => NADP(+) [mitochondrion] + TRX1 [mitochondrion]
   Genes: YALI0F01496g and YALI0D27126g
   Evidence: PMID 15701801
   Note: Reaction included due to orthology and bidirectional BLAST with S. cerevisiae gene, added by getModelFromHomology, manual curated grRules

28. thioredoxin reductase (NADPH), EC 1.8.1.7, 1.8.1.9
   0.00349877 prot_Q6C399 [cytoplasm] + 0.015834 prot_Q6C5H4 [cytoplasm] + H+ [mitochondrion] + NADPH [mitochondrion] + TRX1 disulphide [mitochondrion] => NADP(+) [mitochondrion] + TRX1 [mitochondrion]
   Genes: YALI0F01496g and YALI0E18029g
   Evidence: PMID 15701801
   Note: Reaction included due to orthology and bidirectional BLAST with S. cerevisiae gene, added by getModelFromHomology, manual curated grRules

29. 5-oxo-L-proline amidohydrolase (ATP-hydrolysing), EC 3.5.2.9
   5-oxoproline + 1.19719 prot_Q6C7A4 + ATP + 2 H2O => ADP + L-glutamate + phosphate  (cytoplasm)
   Genes: YALI0E02398g
   Note: Reaction included from KEGG

30. gamma-glutamylcysteine synthetase, EC 6.3.2.2
   0.00195886 prot_Q6C433 + ATP + L-cysteine + L-glutamate => ADP + H+ + L-gamma-glutamyl-L-cysteine + phosphate  (cytoplasm)
   Genes: YALI0E30129g
   Note: Reaction included due to orthology and bidirectional BLAST with S. cerevisiae gene, added by getModelFromHomology

31. glutathione synthetase, EC 6.3.2.3
   0.276465 prot_Q6CBL1 + ATP + L-gamma-glutamyl-L-cysteine + L-glycine => ADP + glutathione + H+ + phosphate  (cytoplasm)
   Genes: YALI0C17831g
   Note: Reaction included due to orthology and bidirectional BLAST with S. cerevisiae gene, added by getModelFromHomology

32. g-glutamyltransferase, EC 2.3.2.2, 3.4.19.13
   1.6162 prot_Q6CC93 + glutathione + L-alanine => L-cysteinylglycine + L-gamma-glutamyl-L-alanine  (cytoplasm)
   Genes: YALI0C11363g
   Note: Reaction included due to orthology with S. cerevisiae gene, added by getModelFromHomology

33. glutathione gamma-glutamylaminopeptidase (reversible), EC 3.4.19.13
   1.99036 prot_Q6CC93 + L-cysteinylglycine + L-glutamate => glutathione + H2O  (cytoplasm)
   Genes: YALI0C11363g
   Note: Reaction included from KEGG

34. glutathione peridoxase, EC 1.11.1.15, 1.11.1.9
   1.49239 prot_Q6CCY8 + 2 glutathione + hydrogen peroxide => glutathione disulfide + 2 H2O  (cytoplasm)
   Genes: YALI0C05467g
   Note: Reaction included due to orthology with S. cerevisiae gene, added by getModelFromHomology

35. glutathione oxidoreductase, EC 1.8.1.7
   0.015834 prot_Q6C5H4 + 0.00352685 prot_Q6CCY8 + glutathione disulfide + H+ + NADPH => 2 glutathione + NADP(+)  (cytoplasm)
   Genes: YALI0C05467g and YALI0E18029g
   Note: Reaction included due to orthology and bidirectional BLAST with S. cerevisiae gene, added by getModelFromHomology, manual curated grRules

36. glutathione peridoxase, EC 1.11.1.15, 1.11.1.9
   5.4168 prot_Q6C7A8 + 2 glutathione + hydrogen peroxide => glutathione disulfide + 2 H2O  (cytoplasm)
   Genes: YALI0E02310g
   Note: Reaction included due to orthology with S. cerevisiae gene, added by getModelFromHomology

37. glutathione oxidoreductase, EC 1.8.1.7
   0.015834 prot_Q6C5H4 + 0.00829383 prot_Q6CES4 + glutathione disulfide + H+ + NADPH => 2 glutathione + NADP(+)  (cytoplasm)
   Genes: YALI0B13398g and YALI0E18029g
   Note: Reaction included due to orthology and bidirectional BLAST with S. cerevisiae gene, added by getModelFromHomology, manual curated grRules

38. glutathione gamma-glutamylaminopeptidase, EC 3.4.19.13
   1.6162 prot_Q6CC93 + glutathione + H2O => L-cysteinylglycine + L-glutamate  (cytoplasm)
   Genes: YALI0C11363g
   Note: Reaction included from KEGG

39. glutathione gamma-glutamylaminopeptidase (reversible), EC 3.4.19.13
   3.49553 prot_Q6CBA5 + L-cysteinylglycine + L-glutamate => glutathione + H2O  (cytoplasm)
   Genes: YALI0C20669g
   Note: Reaction included from KEGG

40. glutathione gamma-glutamylaminopeptidase, EC 3.4.19.13
   2.61755 prot_Q6CBA5 + glutathione + H2O => L-cysteinylglycine + L-glutamate  (cytoplasm)
   Genes: YALI0C20669g
   Note: Reaction included from KEGG

41. glucose 6-phosphate dehydrogenase, EC 1.1.1.49
   0.190435 prot_Q6C4Y7 + D-glucose 6-phosphate + NADP(+) => 6-O-phosphono-D-glucono-1,5-lactone + H+ + NADPH  (cytoplasm)
   Genes: YALI0E22649g
   Evidence: PMID 2269430
   Note: Reaction included due to orthology and bidirectional BLAST with S. cerevisiae gene, added by getModelFromHomology

42. isocitrate dehydrogenase (NADP), EC 1.1.1.42
   0.0505065 prot_Q6C2Y4 + isocitrate + NADP(+) => 2-oxoglutarate + CO2 + NADPH  (cytoplasm)
   Genes: YALI0F04095g
   Evidence: PMID 9175438
   Note: Reaction included due to orthology and bidirectional BLAST with S. cerevisiae gene, added by getModelFromHomology

43. phosphogluconate dehydrogenase, EC 1.1.1.44
   0.203908 prot_Q6CEH4 + 6-phospho-D-gluconate + NADP(+) => CO2 + D-ribulose 5-phosphate + NADPH  (cytoplasm)
   Genes: YALI0B15598g
   Evidence: PMID 24626
   Note: Reaction included due to orthology and bidirectional BLAST with S. cerevisiae gene, added by getModelFromHomology

44. glutathione peridoxase (reversible), EC 1.11.1.15, 1.11.1.9
   0.541926 prot_Q6CCY8 + glutathione disulfide + 2 H2O => 2 glutathione + hydrogen peroxide  (cytoplasm)
   Genes: YALI0C05467g
   Note: Reaction included due to orthology with S. cerevisiae gene, added by getModelFromHomology

45. glutathione peridoxase (reversible), EC 1.11.1.15, 1.11.1.9
   0.840358 prot_Q6C7A8 + glutathione disulfide + 2 H2O => 2 glutathione + hydrogen peroxide  (cytoplasm)
   Genes: YALI0E02310g
   Note: Reaction included due to orthology with S. cerevisiae gene, added by getModelFromHomology